flavin biosynthesis III (fungi) in an organism or community that the file does not name
Subsystem of Leptolyngbya_sp.O-77 (paromita98/RECONSTRUCTION-OF-GENOME-SCALE-METABOLIC-MODEL), a genome-scale metabolic model of an organism or community that the file does not name. It holds 6 reactions and 3 genes.

- 3 H2O + GTP → PPi + 3 H+ + Formate + 2,5-Diamino-6-(5'-phosphoribosylamino)-4-pyrimidineone in the cytosol. GTP 7,8-8,9-dihydrolase (diphosphate-forming) (EC 3.5.4.25), encoded by NZ_AP017367_1_3371442_3369886. KEGG R00425; MetaNetX MNXR100455.
- H2O + H+ + 2,5-Diamino-6-(5'-phosphoribosylamino)-4-pyrimidineone → NH3 + 5-Amino-6--5-phosphoribosylaminouracil in the cytosol. 2,5-Diamino-6-hydroxy-4-(5-phosphoribosylamino)-pyrimidine 2-aminohydrolase (EC 3.5.4.26), encoded by NZ_AP017367_1_4401420_4402478. KEGG R03459; MetaNetX MNXR97435.
- ATP + Riboflavin → H+ + ADP + FMN in the cytosol. ATP:riboflavin 5'-phosphotransferase (EC 2.7.1.26), encoded by NZ_AP017367_1_786464_785616. KEGG R00549; MetaNetX MNXR103429.
- ATP + FMN ⇌ PPi + FAD in the cytosol. ATP:FMN adenylyltransferase (EC 2.7.7.2), encoded by NZ_AP017367_1_786464_785616. KEGG R00161; MetaNetX MNXR95501.
- D-Ribulose5-phosphate → H+ + Formate + 3-4-dihydroxy-2-butanone4-phosphate in the cytosol. D-ribulose 5-phosphate formate-lyase (L-3,4-dihydroxybutan-2-one 4-phosphate-forming) (EC 4.1.99.12), encoded by NZ_AP017367_1_3371442_3369886. KEGG R07281; MetaNetX MNXR97178.
- H2O + H+ + 2,5-diamino-6-ribitylamino-4(3H)-pyrimidinone 5'-phosphate → NH3 + 5-Amino-6--5-phosphoribitylaminouracil in the cytosol. 2,5-diamino-6-ribitylamino-4(3H)-pyrimidinone 5'-phosphate deaminase (EC 3.5.4.26), encoded by NZ_AP017367_1_4401420_4402478. KEGG R09377; MetaNetX MNXR112805.